Terpenoid backbone biosynthesis in Legionella lansingensis
Subsystem of 45067.5 (emmamglass/PATHGENN), a genome-scale metabolic model of Legionella lansingensis. It holds 10 reactions and 8 genes.
The model file names no subsystems; reactions are grouped by the subsystem or pathway that their identifiers have in BiGG, VMH, KEGG or MetaCyc, so a group may be only a fragment of its pathway.
Gene identifiers with a prefix, such as mvs:MVIS_1670, appear to be sequence matches in KEGG and can belong to other species.

reaction | equation | compartment | EC | gene rule | PMID
rxn00829_c: Atp:(R)-5-Diphosphomevalonate Carboxy-Lyase (Adding Atp; Isopentenyl-Diphosphate-Forming) | 5-diphosphomevalonate + ATP → Isopentenyldiphosphate + ADP + Phosphate + CO2 | cytosol | 4.1.1.33 | llg:44548918_02243 | -
rxn38104_c: (2E,6E)-farnesyl diphosphate synthase | Geranyldiphosphate + Isopentenyldiphosphate → PPi + H+ + Farnesyldiphosphate | cytosol | 2.5.1.10 | llg:44548918_00520 | -
rxn09037_c: (2E,6E)-Farnesyl-Diphosphate:Isopentenyl-Diphosphate Farnesyltranstransferase (Adding 5 Isopentenyl Units) | 5 Isopentenyldiphosphate + Farnesyldiphosphate → 5 PPi + 5 H+ + Farnesylfarnesylgeraniol | cytosol | 2.5.1.90 | llg:44548918_00501 | -
rxn38135_c: (2E,6E)-farnesyl diphosphate synthetase | DMAPP + Isopentenyldiphosphate → PPi + H+ + Geranyldiphosphate | cytosol | 2.5.1.1 | llg:44548918_00520 | -
rxn32376_c: Di-Trans,Poly-Cis-Decaprenyl-Diphosphate:Isopentenyl-Diphosphate | trans,trans,cis-Geranylgeranyl diphosphate + 7 Isopentenyldiphosphate → Bactoprenyl diphosphate + 7 PPi + 7 H+ | cytosol | 2.5.1.31 | llg:44548918_00478 | -
rxn19936_c: Isopentenylpyrophosphate Isomerase | Isopentenyldiphosphate ⇌ DMAPP | cytosol | 5.3.3.2 | llg:44548918_02235 | -
rxn37871_c: (R)-Mevalonate:NADP+ oxidoreductase (CoA acylating) | Mevalonic acid + 2 NADP + CoA ⇌ 2 NADPH + 2 H+ + HMG-CoA | cytosol | 1.1.1.34 | mvs:MVIS_1670 | -
rxn37685_c: Hydroxymethylglutaryl-Coa Reductase | 2 NAD + CoA + Mevalonic acid ⇌ 2 NADH + 2 H+ + HMG-CoA | cytosol | 1.1.1.88 | llg:44548918_02234 | -
rxn26481_c: (E)-4-hydroxy-3-methylbut-2-en-1-yl diphosphate reductase | 1-Hydroxy-2-methyl-2-butenyl 4-diphosphate + NADH + H+ → H2O + NAD + DMAPP | cytosol | 1.17.1.2 | sth:STH1670 | -
rxn19956_c: (E)-4-hydroxy-3-methylbut-2-en-1-yl diphosphate reductase | NADPH + H+ + 1-Hydroxy-2-methyl-2-butenyl 4-diphosphate → H2O + NADP + Isopentenyldiphosphate | cytosol | 1.17.1.2 | sth:STH1670 | -